AAA044D11Balanced (celawson87/reverseEcology): Peptidoglycan Biosynthesis|Photorespiration (oxidative C2 cycle)|Glutamine synthetases|Peptidoglycan Biosynthesis 2|Glutamine, Glutamate, Aspartate and Asparagine Biosynthesis|Ammonia assimilation
Organism: an organism or community that the file does not name
3 reactions and 2 genes.

1. Undecaprenyl-diphospho-N-acetylmuramoyl-(N-acetylglucosamine)-, EC 6.3.1.2
   ATP + Undecaprenyl-diphospho-N-acetylmuramoyl--N-acetylglucosamine-L-ala-D-glu-meso-2-6-diaminopimeloyl-D-ala-D-ala + NH3 → ADP + H+ + Phosphate + Undecaprenyl-diphospho-N-acetylmuramoyl-(N-acetylglucosamine)-L-alanyl-D-glutaminyl-meso-2,6-diaminopimeloyl-D-alanyl-D-alanine  (cytoplasm)
   Genes: kb|g.236171.CDS.916 or kb|g.236171.CDS.366

2. Undecaprenyl-diphospho-N-acetylmuramoyl-(N-acetylglucosamine)-, EC 6.3.1.2
   ATP + NH3 + Undecaprenyl-diphospho-N-acetylmuramoyl-(N-acetylglucosamine)-L-alanyl-gamma-D-glutamyl-L-lysyl-D-alanyl-D-alanine → ADP + H+ + Phosphate + Undecaprenyl-diphospho-N-acetylmuramoyl-(N-acetylglucosamine)-L-alanyl-D-isoglutaminyl-L-lysyl-D-alanyl-D-alanine  (cytoplasm)
   Genes: kb|g.236171.CDS.916 or kb|g.236171.CDS.366

3. Undecaprenyl-diphospho-N-acetylmuramoyl-(N-acetylglucosamine)-, EC 6.3.1.2
   ATP + NH3 + Undecaprenyl-diphospho-N-acetylmuramoyl-(N-acetylglucosamine)-L-alanyl-D-glutamyl-L-lysyl-D-alanyl-D-alanine → ADP + H+ + Phosphate + Undecaprenyl-diphospho-N-acetylmuramoyl-(N-acetylglucosamine)-L-alanyl-D-glutaminyl-L-lysyl-D-alanyl-D-alanine  (cytoplasm)
   Genes: kb|g.236171.CDS.916 or kb|g.236171.CDS.366